EMBL GEMs Corynebacterium aurimucosum 1237 CAUR: Murein Biosynthesis
Organism: Corynebacterium aurimucosum 1237 CAUR
10 reactions and 6 genes.
The model file names no subsystems; reactions are grouped by the subsystem or pathway that their identifiers have in BiGG, VMH, KEGG or MetaCyc, so a group may be only a fragment of its pathway.

1. Murein D,D-carboxypeptidase (murein5p3p) (periplasm) (MDDCP5pp), EC 3.4.16.4
   H2O + Two linked disacharide pentapeptide and tripeptide murein units (uncrosslinked, middle of chain) -> D-Alanine + Two linked disacharide tetrapeptide and tripeptide murein units (uncrosslinked, middle of chain)  (periplasm)
   Genes: WP_049360237.1

2. Murein polymerizing transglycosylase (MPTG)
   2 Undecaprenyl-diphospho-N-acetylmuramoyl-(N-acetylglucosamine)-L-ala-D-glu-meso-2,6-diaminopimeloyl-D-ala-D-ala [cytosol] -> 2 H+ [cytosol] + 2 Undecaprenyl diphosphate [cytosol] + Two linked disacharide pentapeptide murein units (uncrosslinked, middle of chain) [periplasm]
   Genes: WP_049358828.1 or WP_049359199.1 or (WP_049358828.1 and WP_049359091.1)

3. Murein crosslinking transpeptidase 1A:(A2pm->D-ala) (periplasm) (MCTP1App)
   Two linked disacharide pentapeptide murein units (uncrosslinked, middle of chain) -> D-Alanine + Two disacharide linked murein units, pentapeptide crosslinked tetrapeptide (A2pm->D-ala) (middle of chain)  (periplasm)
   Genes: WP_049358828.1 or WP_049361022.1 or WP_049361163.1

4. Murein D,D-carboxypeptidase (murein5px4p) (periplasm) (MDDCP1pp), EC 3.4.16.4
   H2O + Two disacharide linked murein units, pentapeptide crosslinked tetrapeptide (A2pm->D-ala) (middle of chain) -> D-Alanine + Two disacharide linked murein units, tetrapeptide corsslinked tetrapeptide (A2pm->D-ala) (middle of chain)  (periplasm)
   Genes: WP_049360237.1

5. Murein crosslinking transpeptidase 1B:(A2pm->A2pm) (periplasm) (MCTP1Bpp)
   Two linked disacharide pentapeptide murein units (uncrosslinked, middle of chain) -> D-Alanyl-D-alanine + Two disacharide linked murein units, pentapeptide corsslinked tripeptide (A2pm->A2pm) (middle of chain)  (periplasm)
   Genes: WP_049358828.1 or WP_049361022.1 or WP_049361163.1

6. Murein D,D-carboxypeptidase (murein5p5p) (periplasm) (MDDCP3pp), EC 3.4.16.4
   H2O + Two linked disacharide pentapeptide murein units (uncrosslinked, middle of chain) -> D-Alanine + Two linked disacharide pentapeptide and tetrapeptide murein units (uncrosslinked, middle of chain)  (periplasm)
   Genes: WP_049360237.1

7. Murein D,D-carboxypeptidase (murein5p4p) (periplasm) (MDDCP4pp), EC 3.4.16.4
   H2O + Two linked disacharide pentapeptide and tetrapeptide murein units (uncrosslinked, middle of chain) -> D-Alanine + Two linked disacharide tetrapeptide murein units (uncrosslinked, middle of chain)  (periplasm)
   Genes: WP_049360237.1

8. Murein polymerizing transglycosylase 2 (three linked units) (MPTG2)
   Undecaprenyl-diphospho-N-acetylmuramoyl-(N-acetylglucosamine)-L-ala-D-glu-meso-2,6-diaminopimeloyl-D-ala-D-ala [cytosol] + Two linked disacharide pentapeptide murein units (uncrosslinked, middle of chain) [periplasm] -> H+ [cytosol] + Undecaprenyl diphosphate [cytosol] + Three linked disacharide pentapeptide murein units (uncrosslinked, middle of chain) [periplasm]
   Genes: WP_049358828.1 or (WP_049358828.1 and WP_049359091.1)

9. Murein crosslinking transpeptidase 1A:(A2pm->D-ala) (periplasm) (MCTP2App)
   Three linked disacharide pentapeptide murein units (uncrosslinked, middle of chain) -> 2 D-Alanine + Three disacharide linked murein units (pentapeptide crosslinked tetrapeptide (A2pm->D-ala) tetrapeptide corsslinked tetrapeptide (A2pm->D-ala)) (middle of chain)  (periplasm)
   Genes: WP_049358828.1 or WP_049361022.1 or WP_049361163.1

10. Murein D,D-carboxypeptidase (murein5px4px4p) (periplasm) (MDDCP2pp), EC 3.4.16.4
   H2O + Three disacharide linked murein units (pentapeptide crosslinked tetrapeptide (A2pm->D-ala) tetrapeptide corsslinked tetrapeptide (A2pm->D-ala)) (middle of chain) -> D-Alanine + Three disacharide linked murein units (tetrapeptide crosslinked tetrapeptide (A2pm->D-ala) & tetrapeptide corsslinked tetrapeptide (A2pm->D-ala)) (middle of chain)  (periplasm)
   Genes: WP_049360237.1